One subsystem of AGORA2 Escherichia coli KTE218, a genome-scale metabolic model of Escherichia coli KTE218, version 2.01: 3 reactions and 5 genes.

- 25(S)-trihydroxycoprostanoyl-CoA + Nicotinamide adenine dinucleotide <-> 3a,7a-Dihydroxy-5b-24-oxocholestanoyl-CoA + proton + Nicotinamide adenine dinucleotide - reduced in the cytosol. 3alpha,7alpha,24-trihydroxy-5beta-cholestanoyl-CoA oxidoreductase (NAD), encoded by A17A_RS00055 or A17A_RS07770.
- 11-deoxycorticosterone <-> 20-Hydroxy-3-oxopregn-4-en-21-al in the cytosol. 11-Deoxycorticosterone ketol-isomerase, encoded by WP_000724179.1 or A17A_RS05890.
- 3beta-hydroxyandrost-5-en-17-one 3-sulfate(1-) + Water -> 3beta-hydroxyandrost-5-en-17-one + proton + sulfate in the cytosol. Steryl-Sulfatase (EC 3.1.6.2), encoded by A17A_RS00920. KEGG R03404; MetaNetX MNXR104605.

Subsystem: Steroid metabolism